One subsystem of SRR9275430.asm1 (Gibbons-Lab/2021_microbiome_course_data), a genome-scale metabolic model of an organism or community that the file does not name: 3 reactions and 3 genes.
The model file names no subsystems; reactions are grouped by the subsystem or pathway that their identifiers have in BiGG, VMH, KEGG or MetaCyc, so a group may be only a fragment of its pathway.

1. 1,3-propanediol dehydrogenase, EC 1.1.1.202
   3-Hydroxypropanal + H+ + NADH <=> 1,3-Propanediol + NAD+  (cytosol)
   Genes: k141_23_10

2. Fumarate reductase / succinate dehydrogenase (irreversible) (periplasmic, membrane potential dissipating)
   2 H+ [periplasm] + Menaquinone 8 [cytosol] + Succinate [cytosol] => Fumarate [cytosol] + 2 H+ [cytosol] + Menaquinol 8 [cytosol]
   Genes: k141_49_28

3. Pyruvate,phosphate dikinase., EC 2.7.9.1
   ATP + Phosphate + Pyruvate => AMP + H+ + Phosphoenolpyruvate + Diphosphate  (cytosol)
   Genes: k141_63_185

Subsystem: Central Metabolism